Terpenoid backbone biosynthesis in Shewanella woodyi (strain ATCC 51908 / MS32)
Subsystem of Path2Models BMID000000141106, a genome-scale metabolic model of Shewanella woodyi (strain ATCC 51908 / MS32). It holds 16 reactions and 20 genes.
The model assigns no subsystems; reactions are grouped by the KEGG pathway of their KEGG reaction, so a group may be only a fragment of its pathway. Arrows are two-way because the pipeline did not curate directions.

reaction | equation | compartment | EC | gene rule | PMID
MNXR341_i: Acetyl-CoA:acetyl-CoA C-acetyltransferase | CoA + acetoacetyl-CoA(4-) <-> 2 acetyl-CoA(4-) | intracellular | 2.3.1.16, 2.3.1.9 | Swoo_3202 | -
MNXR1819_i: 1-Deoxy-D-xylulose-5-phosphate pyruvate-lyase (carboxylating) | H(+) + pyruvate + D-glyceraldehyde 3-phosphate <-> CO(2) + 1-deoxy-D-xylulose 5-phosphate(2-) | intracellular | 2.2.1.7 | Swoo_3478 or MetaCyc_GI2C_3593_MONOMER | -
MNXR1818_i: 1-Deoxy-D-xylulose-5-phosphate isomeroreductase | H(+) + NADPH + 1-deoxy-D-xylulose 5-phosphate(2-) <-> 2-C-methyl-D-erythritol 4-phosphate(2-) + NADP(+) | intracellular | 1.1.1.267 | Swoo_3275 or MetaCyc_GI2C_3377_MONOMER | -
MNXR3483_i: CTP: 2-C-Methyl-D-erythritol 4-phosphate cytidylyltransferase | H(+) + diphosphate(3-) + 4-CDP-2-C-methyl-D-erythritol(2-) <-> H(+) + 2-C-methyl-D-erythritol 4-phosphate(2-) + CTP(3-) | intracellular | 2.7.7.60 | Swoo_3348 or MetaCyc_GI2C_3463_MONOMER | -
MNXR57608_i: dimethyallyl diphosphate:NADP+ oxidoreductase | Dimethylallyl diphosphate + H2O + NADP(+) <-> H(+) + NADPH + 1-hydroxy-2-methyl-2-(E)-butenyl 4-diphosphate | intracellular | 1.17.1.2 | Swoo_1294 or MetaCyc_GI2C_1312_MONOMER | -
MNXR57061_i: (E)-4-hydroxy-3-methylbut-2-en-1-yl-diphosphate:oxidized ferredoxin oxidoreductase (hydrating) | H(+) + 2-C-methyl-D-erythritol 2,4-cyclic diphosphate(2-) + 2 reduced ferredoxin <-> 2 oxidized ferredoxin + H2O + 1-hydroxy-2-methyl-2-(E)-butenyl 4-diphosphate | intracellular | 1.17.7.1 | Swoo_1544 or MetaCyc_GI2C_1567_MONOMER | -
MNXR55241_i: R08210 | Dimethylallyl diphosphate + H2O + NAD(+) <-> H(+) + NADH(2-) + 1-hydroxy-2-methyl-2-(E)-butenyl 4-diphosphate | intracellular | 1.17.1.2 | Swoo_1294 | -
MNXR57060_i: isopentenyl-diphosphate:NAD(P)+ oxidoreductase | H2O + NADP(+) + Isopentenyl diphosphate <-> H(+) + NADPH + 1-hydroxy-2-methyl-2-(E)-butenyl 4-diphosphate | intracellular | 1.17.1.2 | Swoo_1294 or MetaCyc_GI2C_1312_MONOMER | -
MNXR55660_i: isopentenyl-diphosphate:NAD+ oxidoreductase | H2O + NAD(+) + Isopentenyl diphosphate <-> H(+) + NADH(2-) + 1-hydroxy-2-methyl-2-(E)-butenyl 4-diphosphate | intracellular | 1.17.1.2 | Swoo_1294 | -
MNXR1102_i: ATP:4-(Cytidine 5'-diphospho)-2-C-methyl-D-erythritol 2-phosphotransferase | H(+) + 4-CDP-2-C-methyl-D-erythritol 2-phosphate + ADP <-> 4-CDP-2-C-methyl-D-erythritol(2-) + ATP | intracellular | 2.7.1.148 | Swoo_3688 or MetaCyc_GI2C_3805_MONOMER | -
MNXR3474_i: 2-Phospho-4-(cytidine 5'-diphospho)-2-C-methyl-D-erythritol CMP-lyase (cyclizing) | 4-CDP-2-C-methyl-D-erythritol 2-phosphate <-> 2-C-methyl-D-erythritol 2,4-cyclic diphosphate(2-) + CMP | intracellular | 4.6.1.12 | Swoo_3347 or MetaCyc_GI2C_3462_MONOMER | -
MNXR55657_i: Isopentenyl-diphosphate delta3-delta2-isomerase | Dimethylallyl diphosphate <-> Isopentenyl diphosphate | intracellular | 5.3.3.2 | - | -
MNXR55238_i: GPPSYN-RXN | Dimethylallyl diphosphate + Isopentenyl diphosphate <-> Geranyl diphosphate + diphosphate(3-) | intracellular | 2.5.1.1, 2.5.1.10, 2.5.1.29 | Swoo_3477 | -
MNXR55607_i: Geranyl-diphosphate:isopentenyl-diphosphate geranyltrans-transferase | Geranyl diphosphate + Isopentenyl diphosphate <-> diphosphate(3-) + Farnesyl diphosphate | intracellular | 2.5.1.1, 2.5.1.10, 2.5.1.29 | Swoo_3477 | -
MNXR55990_i: (2E,6E)-farnesyl-diphosphate:isopentenyl-diphosphate cistransferase (adding 8 isopentenyl units) | Farnesyl diphosphate + 8 Isopentenyl diphosphate <-> 8 diphosphate(3-) + Undecaprenyl diphosphate | intracellular | 2.5.1.31 | Swoo_3277 or MetaCyc_GI2C_3259_MONOMER or MetaCyc_GI2C_3379_MONOMER | -
MNXR55805_i: (2E,6E)-farnesyl-diphosphate:isopentenyl-diphosphate farnesyltranstransferase (adding 5 isopentenyl units) | Farnesyl diphosphate + 5 Isopentenyl diphosphate <-> 5 diphosphate(3-) + all-trans-Octaprenyl diphosphate | intracellular | 2.5.1.90 | Swoo_1003 | -